Cardiolipin Biosynthesis CL(18:1(9Z)/20:3(11Z,14Z,17Z)/16:0/14:0) (PW298417)

Organism: Mus musculus
Category: Metabolic
Propagated by homology from PW217046

Summary
Cardiolipin (CL) is an important component of the inner mitochondrial membrane where it constitutes about 20% of the total lipid composition. It is essential for the optimal function of numerous enzymes that are involved in mitochondrial energy metabolism (Wikipedia). Cardiolipin biosynthesis occurs mainly in the mitochondria, but there also exists an alternative synthesis route for CDP-diacylglycerol that takes place in the endoplasmic reticulum. This second route may supplement this pathway. All membrane-localized enzymes are coloured dark green in the image. First, dihydroxyacetone phosphate (or glycerone phosphate) from glycolysis is used by the cytosolic enzyme glycerol-3-phosphate dehydrogenase [NAD(+)] to synthesize sn-glycerol 3-phosphate. Second, the mitochondrial outer membrane enzyme glycerol-3-phosphate acyltransferase esterifies an acyl-group to the sn-1 position of sn-glycerol 3-phosphate to form 1-acyl-sn-glycerol 3-phosphate (lysophosphatidic acid or LPA). Third, the enzyme 1-acyl-sn-glycerol-3-phosphate acyltransferase converts LPA into phosphatidic acid (PA or 1,2-diacyl-sn-glycerol 3-phosphate) by esterifying an acyl-group to the sn-2 position of the glycerol backbone. PA is then transferred to the inner mitochondrial membrane to continue cardiolipin synthesis. Fourth, magnesium-dependent phosphatidate cytidylyltransferase catalyzes the conversion of PA into CDP-diacylglycerol. Fifth, CDP-diacylglycerol--glycerol-3-phosphate 3-phosphatidyltransferase synthesizes phosphatidylglycerophosphate (PGP). Sixth, phosphatidylglycerophosphatase and protein-tyrosine phosphatase dephosphorylates PGP to form phosphatidylglycerol (PG). Last, cardiolipin synthase catalyzes the synthesis of cardiolipin by transferring a phosphatidyl group from a second CDP-diacylglycerol to PG. It requires a divalent metal cation cofactor.

Reactions among these elements
1. Dihydroxyacetone phosphate + NADH => Glycerol 3-phosphate + NAD; catalysed by Glycerol-3-phosphate dehydrogenase [NAD(+)], cytoplasmic (Gpd1)
2. Oleoyl-CoA + Glycerol 3-phosphate => Coenzyme A + LysoPA(18:1(9Z)/0:0); catalysed by Glycerol-3-phosphate acyltransferase (Gpam), glycerol-3-phosphate acyltransferase

Proteins
Glycerol-3-phosphate dehydrogenase [NAD(+)], cytoplasmic (Gpd1, P13707); Glycerol-3-phosphate dehydrogenase [NAD(+)], cytoplasmic (Gpd1, Q5DTS5); 1-Acyl-sn-glycerol-3-phosphate acyltransferase epsilon (Agpat5, Q9D1E8); 1-acyl-sn-glycerol-3-phosphate acyltransferase epsilon (Agpat5, Q8CGN6); Phosphatidate cytidylyltransferase 2 (Cds2, Q99L43); Phosphatidate cytidylyltransferase 2 (Cds2, Q6NSU1); CDP-diacylglycerol--glycerol-3-phosphate 3-phosphatidyltransferase, mitochondrial (Pgs1, Q8BHF7); CDP-diacylglycerol--glycerol-3-phosphate 3-phosphatidyltransferase, mitochondrial (Pgs1, Q8R4R7); Phosphatidylglycerophosphatase and protein-tyrosine phosphatase 1 (Ptpmt1, Q66GT5); Phosphatidylglycerophosphatase and protein-tyrosine phosphatase 1 (Ptpmt1, Q9D622); Glycerol-3-phosphate acyltransferase; Cardiolipin synthase

Genes in the diagram
Gpam, Crls1

Metabolites
CDP-DG(16:0/14:0); Coenzyme A; Cytidine monophosphate; Cytidine triphosphate; Dihydroxyacetone phosphate; Eicosatrienoyl-CoA; Glycerol 3-phosphate; Hydrogen Ion; LysoPA(18:1(9Z)/0:0); NAD; NADH; Oleoyl-CoA; PG(16:0/16:0); Phosphate; Pyrophosphate; Water